A KEGG organism pathway
Organism: Streptococcus pneumoniae SPN034183 (serotype 3) (Prokaryotes > Bacteria > Bacilli > Streptococcus)
Derived from the reference map by orthology, which does not show that the pathway is active here.

Reaction sequence 1:
(1) 5-(2-Hydroxyethyl)-4-methylthiazole => 4-Methyl-5-(2-phosphooxyethyl)thiazole. ATP + 5-(2-Hydroxyethyl)-4-methylthiazole <=> ADP + 4-Methyl-5-(2-phosphooxyethyl)thiazole (R04448, EC 2.7.1.50). Catalysed by hydroxyethylthiazole kinase: thiM (SPN034183_06500), SPN034183_06570.
(2) New starting compound: 4-Amino-5-hydroxymethyl-2-methylpyrimidine => 4-Amino-2-methyl-5-(phosphooxymethyl)pyrimidine. ATP + 4-Amino-5-hydroxymethyl-2-methylpyrimidine <=> ADP + 4-Amino-2-methyl-5-(phosphooxymethyl)pyrimidine (R03471, EC 2.7.1.49). Catalysed by hydroxymethylpyrimidine/phosphomethylpyrimidine kinase: thiD (SPN034183_06590).
(3) 4-Amino-2-methyl-5-(phosphooxymethyl)pyrimidine => 4-Amino-5-hydroxymethyl-2-methylpyrimidine diphosphate. ATP + 4-Amino-2-methyl-5-(phosphooxymethyl)pyrimidine <=> ADP + 4-Amino-5-hydroxymethyl-2-methylpyrimidine diphosphate (R04509, EC 2.7.4.7). Catalysed by hydroxymethylpyrimidine/phosphomethylpyrimidine kinase: thiD.
(4) 4-Amino-5-hydroxymethyl-2-methylpyrimidine diphosphate + 4-Methyl-5-(2-phosphooxyethyl)thiazole => Thiamin monophosphate. 4-Amino-5-hydroxymethyl-2-methylpyrimidine diphosphate + 4-Methyl-5-(2-phosphooxyethyl)thiazole <=> Diphosphate + Thiamin monophosphate (R03223, EC 2.5.1.3). Catalysed by thiamine-phosphate pyrophosphorylase: thiE (SPN034183_06510), thiE (SPN034183_06580).

Further reactions:
- Adenylyl-[sulfur-carrier protein] => Thiocarboxy-[sulfur-carrier protein]. [Enzyme]-S-sulfanylcysteine + Adenylyl-[sulfur-carrier protein] + Reduced acceptor <=> AMP + Thiocarboxy-[sulfur-carrier protein] + [Enzyme]-cysteine + Acceptor (R07461, EC 2.8.1.4). Catalysed by tRNA uracil 4-sulfurtransferase: thiI (SPN034183_07900).
- 4-Amino-5-hydroxymethyl-2-methylpyrimidine diphosphate + 2-(2-Carboxy-4-methylthiazol-5-yl)ethyl phosphate => Thiamin monophosphate. 4-Amino-5-hydroxymethyl-2-methylpyrimidine diphosphate + 2-(2-Carboxy-4-methylthiazol-5-yl)ethyl phosphate <=> Thiamin monophosphate + Diphosphate + CO2 (R10712, EC 2.5.1.3). Catalysed by thiamine-phosphate pyrophosphorylase: thiE.
- Thiamin monophosphate => Thiamine. Thiamin monophosphate + H2O <=> Thiamine + Orthophosphate (R02135, EC 3.1.3.100). Catalysed by ribosome biogenesis GTPase / thiamine phosphate phosphatase: engC (SPN034183_17460).
- Thiamine => Thiamin diphosphate. ATP + Thiamine <=> AMP + Thiamin diphosphate (R00619, EC 2.7.6.2). Catalysed by thiamine pyrophosphokinase: thiN (SPN034183_17440).
- Thiamin diphosphate => Thiamin monophosphate. Thiamin diphosphate + H2O <=> Thiamin monophosphate + Orthophosphate (R00615, EC 3.6.1.-). Catalysed by ribosome biogenesis GTPase / thiamine phosphate phosphatase: engC.
- Thiamin diphosphate => Thiamin triphosphate. Thiamin diphosphate + ADP <=> Thiamin triphosphate + AMP (R11319, EC 2.7.4.3). Catalysed by adenylate kinase: adk (SPN034183_02590).
- Thiamine => 4-Amino-5-hydroxymethyl-2-methylpyrimidine + 5-(2-Hydroxyethyl)-4-methylthiazole. Thiamine + H2O <=> 4-Amino-5-hydroxymethyl-2-methylpyrimidine + 5-(2-Hydroxyethyl)-4-methylthiazole + H+ (R02133, EC 3.5.99.2). Catalysed by thiaminase (transcriptional activator TenA): SPN034183_06490, SPN034183_06550.
- 4-Amino-5-aminomethyl-2-methylpyrimidine => 4-Amino-5-hydroxymethyl-2-methylpyrimidine. 4-Amino-5-aminomethyl-2-methylpyrimidine + H2O <=> 4-Amino-5-hydroxymethyl-2-methylpyrimidine + Ammonia (R09993, EC 3.5.99.2). Catalysed by thiaminase (transcriptional activator TenA): SPN034183_06490, SPN034183_06550.
- [Enzyme]-cysteine + L-Cysteine => [Enzyme]-S-sulfanylcysteine. [Enzyme]-cysteine + L-Cysteine <=> [Enzyme]-S-sulfanylcysteine + L-Alanine (R07460, EC 2.8.1.7). Catalysed by cysteine desulfurase: SPN034183_07890, SPN034183_10030.

Name of this pathway: Thiamine metabolism - Streptococcus pneumoniae SPN034183 (serotype 3)
KEGG pathway spnu00730
Class: Metabolism > Metabolism of cofactors and vitamins

Modules complete in this genome:
- Thiamine salvage pathway, HMP/HET => TMP (M00899)
